Pentose phosphate pathway in Staphylococcus aureus subsp aureus CIGC345D
Subsystem of AGORA2 Staphylococcus aureus subsp aureus CIGC345D, a genome-scale metabolic model of Staphylococcus aureus subsp aureus CIGC345D, version 2.01. It holds 20 reactions and 19 genes.

1. Deoxyribokinase, EC 2.7.1.15
   ATP + 2-deoxy-D-ribose -> 2-deoxy-D-ribose 5-phosphate(2-) + ADP + proton  (cytosol)
   Genes: DH57_RS08115
   Rhea 30874; KEGG R02750; MetaNetX MNXR97781

2. 2-Deoxy-D-ribose-5-phosphate acetaldehyde-lyase, EC 4.1.2.4
   2-deoxy-D-ribose 5-phosphate(2-) <-> Acetaldehyde + Glyceraldehyde 3-phosphate  (cytosol)
   Genes: DH57_RS16785 or DH57_RS08715
   MetaNetX MNXR50871

3. Transaldolase, EC 2.2.1.2
   Glyceraldehyde 3-phosphate + Sedoheptulose 7-phosphate <-> D-Erythrose 4-phosphate + D-Fructose 6-phosphate  (cytosol)
   Genes: 931457.3.2198_41.peg
   KEGG R01827; MetaNetX MNXR104715

4. Sedoheptulose 1,7-bisphosphate D-glyceraldehyde-3-phosphate-lyase, EC 4.1.2.13
   Sedoheptulose 1,7-bisphosphate <-> Dihydroxyacetone phosphate + D-Erythrose 4-phosphate  (cytosol)
   Genes: DH57_RS16725 or DH57_RS09865
   MetaNetX MNXR2186

5. Transketolase, EC 2.2.1.1
   D-Erythrose 4-phosphate + D-xylulose 5-phosphate(2-) <-> D-Fructose 6-phosphate + Glyceraldehyde 3-phosphate  (cytosol)
   Genes: 931457.3.1766_42.peg
   KEGG R01830; MetaNetX MNXR104869

6. Transketolase, EC 2.2.1.1
   alpha-D-Ribose 5-phosphate + D-xylulose 5-phosphate(2-) <-> Glyceraldehyde 3-phosphate + Sedoheptulose 7-phosphate  (cytosol)
   Genes: 931457.3.1766_42.peg
   MetaNetX MNXR104868

7. ATPSedoheptulose 7-phosphate 1-phosphotransferase, EC 2.7.1.11
   ATP + Sedoheptulose 7-phosphate -> ADP + proton + Sedoheptulose 1,7-bisphosphate  (cytosol)
   Genes: DH57_RS14515
   MetaNetX MNXR4174

8. 2-Deoxy-D-Ribose 1-Phosphate 1, 5-Phosphomutase Ec:5.4.2.7
   2-Deoxy-D-ribose 1-phosphate <-> 2-deoxy-D-ribose 5-phosphate(2-)  (cytosol)
   Genes: DH57_RS08710
   MetaNetX MNXR4396

9. glucose 6-phosphate dehydrogenase
   D-Glucose 6-phosphate + Nicotinamide adenine dinucleotide phosphate -> 6-phospho-D-glucono-1,5-lactone + proton + Nicotinamide adenine dinucleotide phosphate - reduced  (cytosol)
   Genes: DH57_RS13630

10. 6-Phosphogluconolactonase, EC 3.1.1.31
   6-phospho-D-glucono-1,5-lactone + Water -> 6-Phospho-D-gluconate + proton  (cytosol)
   Genes: 931457.3.2341_32.peg
   Rhea 12559; KEGG R02035; MetaNetX MNXR102539

11. Phosphogluconate Dehydrogenase, EC 1.1.1.351, 1.1.1.44
   6-Phospho-D-gluconate + Nicotinamide adenine dinucleotide phosphate -> Carbon dioxide + Nicotinamide adenine dinucleotide phosphate - reduced + D-ribulose 5-phosphate(2-)  (cytosol)
   Genes: 931457.3.1937_18.peg
   Rhea 10119; KEGG R01528; MetaNetX MNXR100389

12. Ribulose 5-Phosphate 3-Epimerase, EC 5.1.3.1
   D-ribulose 5-phosphate(2-) <-> D-xylulose 5-phosphate(2-)  (cytosol)
   Genes: DH57_RS12215
   KEGG R01529; MetaNetX MNXR104083

13. Ribose-5-Phosphate Isomerase, EC 5.3.1.6
   alpha-D-Ribose 5-phosphate <-> D-ribulose 5-phosphate(2-)  (cytosol)
   Genes: DH57_RS05155
   MetaNetX MNXR104084

14. gluconokinase, EC 2.7.1.12
   ATP + D-gluconate -> 6-Phospho-D-gluconate + ADP + proton  (cytosol)
   Genes: DH57_RS10360
   Rhea 19436; KEGG R01737; MetaNetX MNXR100390

15. Phosphopentomutase, EC 5.4.2.-, 5.4.2.2, 5.4.2.7
   alpha-D-Ribose 1-phosphate <-> alpha-D-Ribose 5-phosphate  (cytosol)
   Genes: DH57_RS08710
   MetaNetX MNXR103115

16. Phosphoribosylpyrophosphate Synthetase, EC 2.7.6.1
   ATP + alpha-D-Ribose 5-phosphate <-> AMP + proton + 5-Phospho-alpha-D-ribose 1-diphosphate  (cytosol)
   Genes: DH57_RS17040
   MetaNetX MNXR103215

17. Ribokinase, EC 2.7.1.15
   ATP + D-ribose -> ADP + proton + alpha-D-Ribose 5-phosphate  (cytosol)
   Genes: DH57_RS08115
   MetaNetX MNXR103431

18. D-Ribulokinase, EC 2.7.1.47
   ATP + D-ribulose -> ADP + proton + D-ribulose 5-phosphate(2-)  (cytosol)
   Genes: DH57_RS07015

19. L-ribulokinase (L-ribulose), EC 2.7.1.16
   ATP + L-Ribulose -> ADP + proton + L-Ribulose 5-phosphate  (cytosol)
   Genes: DH57_RS07015
   MetaNetX MNXR5448

20. Xylitol Dehydrogenase (D-Xyulose-Forming), EC 1.1.1.9
   Nicotinamide adenine dinucleotide + xylitol <-> proton + Nicotinamide adenine dinucleotide - reduced + D-xylulose  (cytosol)
   Genes: DH57_RS08195 or DH57_RS08175
   MetaNetX MNXR84426